Pathway: Fatty acid metabolism - Rhizobium binae
KEGG pathway rbq01212
Organism: Rhizobium binae (Prokaryotes > Bacteria > Alphaproteobacteria > Rhizobium)
Genes are placed on KEGG's reference pathway by orthology. The organism may not use every step.
Class: Pathway map

Fatty acid biosynthesis, elongation (module M00083, complete in this genome):
(1) Acetyl-[acyl-carrier protein] + Malonyl-[acyl-carrier protein] => Acetoacetyl-[acp]. Acetyl-[acyl-carrier protein] + Malonyl-[acyl-carrier protein] <=> Acetoacetyl-[acp] + CO2 + Acyl-carrier protein (R04355, EC 2.3.1.179, 2.3.1.41). Catalysed by 3-oxoacyl-[acyl-carrier-protein] synthase I: fabB (J2J99_00720); 3-oxoacyl-[acyl-carrier-protein] synthase II: fabF (J2J99_07460), fabF (J2J99_11145), J2J99_12890, J2J99_12895.
(2) Acetoacetyl-[acp] => (3R)-3-Hydroxybutanoyl-[acyl-carrier protein]. (3R)-3-Hydroxybutanoyl-[acyl-carrier protein] + NADP+ <=> Acetoacetyl-[acp] + NADPH + H+ (R04533, EC 1.1.1.100). Catalysed by 3-oxoacyl-[acyl-carrier protein] reductase: J2J99_05620, J2J99_06925, fabG (J2J99_07450), J2J99_20475, J2J99_24750, J2J99_27715, J2J99_31065.
(3) (3R)-3-Hydroxybutanoyl-[acyl-carrier protein] => But-2-enoyl-[acyl-carrier protein]. (3R)-3-Hydroxybutanoyl-[acyl-carrier protein] <=> But-2-enoyl-[acyl-carrier protein] + H2O (R04428, EC 4.2.1.59). Catalysed by 3-hydroxyacyl-[acyl-carrier protein] dehydratase / trans-2-decenoyl-[acyl-carrier protein] isomerase: fabA (J2J99_00715); 3-hydroxyacyl-[acyl-carrier-protein] dehydratase: fabZ (J2J99_10060), J2J99_12900.
(4) But-2-enoyl-[acyl-carrier protein] => Butyryl-[acp]. Butyryl-[acp] + NAD+ <=> But-2-enoyl-[acyl-carrier protein] + NADH + H+ (R04429, EC 1.3.1.9). Catalysed by enoyl-[acyl-carrier protein] reductase I: fabI (J2J99_00725), fabI (J2J99_04945), fabI (J2J99_13890). Alternatively: Butyryl-[acp] + NADP+ <=> But-2-enoyl-[acyl-carrier protein] + NADPH + H+ (R04430, EC 1.3.1.10). Catalysed by enoyl-[acyl-carrier protein] reductase I: fabI.
(5) Butyryl-[acp] + Malonyl-[acyl-carrier protein] => 3-Oxohexanoyl-[acp]. Butyryl-[acp] + Malonyl-[acyl-carrier protein] <=> 3-Oxohexanoyl-[acp] + CO2 + Acyl-carrier protein (R04952, EC 2.3.1.179, 2.3.1.41). Catalysed by 3-oxoacyl-[acyl-carrier-protein] synthase I: fabB; 3-oxoacyl-[acyl-carrier-protein] synthase II: fabF, J2J99_12890, J2J99_12895.
(6) 3-Oxohexanoyl-[acp] => (3R)-3-Hydroxyhexanoyl-[acyl-carrier protein]. (3R)-3-Hydroxyhexanoyl-[acyl-carrier protein] + NADP+ <=> 3-Oxohexanoyl-[acp] + NADPH + H+ (R04953, EC 1.1.1.100). Catalysed by 3-oxoacyl-[acyl-carrier protein] reductase: J2J99_05620, J2J99_06925, fabG, J2J99_20475, J2J99_24750, J2J99_27715, J2J99_31065.
(7) (3R)-3-Hydroxyhexanoyl-[acyl-carrier protein] => trans-Hex-2-enoyl-[acp]. (3R)-3-Hydroxyhexanoyl-[acyl-carrier protein] <=> trans-Hex-2-enoyl-[acp] + H2O (R04954, EC 4.2.1.59). Catalysed by 3-hydroxyacyl-[acyl-carrier protein] dehydratase / trans-2-decenoyl-[acyl-carrier protein] isomerase: fabA; 3-hydroxyacyl-[acyl-carrier-protein] dehydratase: fabZ, J2J99_12900.
(8) trans-Hex-2-enoyl-[acp] => Hexanoyl-[acp]. Hexanoyl-[acp] + NAD+ <=> trans-Hex-2-enoyl-[acp] + NADH + H+ (R04955, EC 1.3.1.9). Catalysed by enoyl-[acyl-carrier protein] reductase I: fabI. Alternatively: Hexanoyl-[acp] + NADP+ <=> trans-Hex-2-enoyl-[acp] + NADPH + H+ (R04956, EC 1.3.1.10). Catalysed by enoyl-[acyl-carrier protein] reductase I: fabI.
(9) Hexanoyl-[acp] + Malonyl-[acyl-carrier protein] => 3-Oxooctanoyl-[acp]. Hexanoyl-[acp] + Malonyl-[acyl-carrier protein] <=> 3-Oxooctanoyl-[acp] + CO2 + Acyl-carrier protein (R04957, EC 2.3.1.179, 2.3.1.41). Catalysed by 3-oxoacyl-[acyl-carrier-protein] synthase I: fabB; 3-oxoacyl-[acyl-carrier-protein] synthase II: fabF, J2J99_12890, J2J99_12895.
(10) 3-Oxooctanoyl-[acp] => (3R)-3-Hydroxyoctanoyl-[acyl-carrier protein]. (3R)-3-Hydroxyoctanoyl-[acyl-carrier protein] + NADP+ <=> 3-Oxooctanoyl-[acp] + NADPH + H+ (R04536, EC 1.1.1.100). Catalysed by 3-oxoacyl-[acyl-carrier protein] reductase: J2J99_05620, J2J99_06925, fabG, J2J99_20475, J2J99_24750, J2J99_27715, J2J99_31065.
(11) (3R)-3-Hydroxyoctanoyl-[acyl-carrier protein] => trans-Oct-2-enoyl-[acp]. (3R)-3-Hydroxyoctanoyl-[acyl-carrier protein] <=> trans-Oct-2-enoyl-[acp] + H2O (R04537, EC 4.2.1.59). Catalysed by 3-hydroxyacyl-[acyl-carrier protein] dehydratase / trans-2-decenoyl-[acyl-carrier protein] isomerase: fabA; 3-hydroxyacyl-[acyl-carrier-protein] dehydratase: fabZ, J2J99_12900.
(12) trans-Oct-2-enoyl-[acp] => Octanoyl-[acp]. Octanoyl-[acp] + NAD+ <=> trans-Oct-2-enoyl-[acp] + NADH + H+ (R04958, EC 1.3.1.9). Catalysed by enoyl-[acyl-carrier protein] reductase I: fabI. Alternatively: Octanoyl-[acp] + NADP+ <=> trans-Oct-2-enoyl-[acp] + NADPH + H+ (R04959, EC 1.3.1.10). Catalysed by enoyl-[acyl-carrier protein] reductase I: fabI.
(13) Octanoyl-[acp] + Malonyl-[acyl-carrier protein] => 3-Oxodecanoyl-[acp]. Octanoyl-[acp] + Malonyl-[acyl-carrier protein] <=> 3-Oxodecanoyl-[acp] + CO2 + Acyl-carrier protein (R04960, EC 2.3.1.179, 2.3.1.41). Catalysed by 3-oxoacyl-[acyl-carrier-protein] synthase I: fabB; 3-oxoacyl-[acyl-carrier-protein] synthase II: fabF, J2J99_12890, J2J99_12895.
(14) 3-Oxodecanoyl-[acp] => (3R)-3-Hydroxydecanoyl-[acyl-carrier protein]. (3R)-3-Hydroxydecanoyl-[acyl-carrier protein] + NADP+ <=> 3-Oxodecanoyl-[acp] + NADPH (R04534, EC 1.1.1.100). Catalysed by 3-oxoacyl-[acyl-carrier protein] reductase: J2J99_05620, J2J99_06925, fabG, J2J99_20475, J2J99_24750, J2J99_27715, J2J99_31065.
(15) (3R)-3-Hydroxydecanoyl-[acyl-carrier protein] => trans-Dec-2-enoyl-[acp]. (3R)-3-Hydroxydecanoyl-[acyl-carrier protein] <=> trans-Dec-2-enoyl-[acp] + H2O (R04535, EC 4.2.1.59). Catalysed by 3-hydroxyacyl-[acyl-carrier protein] dehydratase / trans-2-decenoyl-[acyl-carrier protein] isomerase: fabA; 3-hydroxyacyl-[acyl-carrier-protein] dehydratase: fabZ, J2J99_12900.
(16) trans-Dec-2-enoyl-[acp] => Decanoyl-[acp]. Decanoyl-[acp] + NAD+ <=> trans-Dec-2-enoyl-[acp] + NADH + H+ (R04961, EC 1.3.1.9). Catalysed by enoyl-[acyl-carrier protein] reductase I: fabI. Alternatively: Decanoyl-[acp] + NADP+ <=> trans-Dec-2-enoyl-[acp] + NADPH + H+ (R04962, EC 1.3.1.10). Catalysed by enoyl-[acyl-carrier protein] reductase I: fabI.
(17) Decanoyl-[acp] + Malonyl-[acyl-carrier protein] => 3-Oxododecanoyl-[acp]. Decanoyl-[acp] + Malonyl-[acyl-carrier protein] <=> 3-Oxododecanoyl-[acp] + CO2 + Acyl-carrier protein (R04963, EC 2.3.1.179, 2.3.1.41). Catalysed by 3-oxoacyl-[acyl-carrier-protein] synthase I: fabB; 3-oxoacyl-[acyl-carrier-protein] synthase II: fabF, J2J99_12890, J2J99_12895.
(18) 3-Oxododecanoyl-[acp] => (3R)-3-Hydroxydodecanoyl-[acyl-carrier protein]. (3R)-3-Hydroxydodecanoyl-[acyl-carrier protein] + NADP+ <=> 3-Oxododecanoyl-[acp] + NADPH + H+ (R04964, EC 1.1.1.100). Catalysed by 3-oxoacyl-[acyl-carrier protein] reductase: J2J99_05620, J2J99_06925, fabG, J2J99_20475, J2J99_24750, J2J99_27715, J2J99_31065.
(19) (3R)-3-Hydroxydodecanoyl-[acyl-carrier protein] => trans-Dodec-2-enoyl-[acp]. (3R)-3-Hydroxydodecanoyl-[acyl-carrier protein] <=> trans-Dodec-2-enoyl-[acp] + H2O (R04965, EC 4.2.1.59). Catalysed by 3-hydroxyacyl-[acyl-carrier protein] dehydratase / trans-2-decenoyl-[acyl-carrier protein] isomerase: fabA; 3-hydroxyacyl-[acyl-carrier-protein] dehydratase: fabZ, J2J99_12900.
(20) trans-Dodec-2-enoyl-[acp] => Dodecanoyl-[acyl-carrier protein]. Dodecanoyl-[acyl-carrier protein] + NAD+ <=> trans-Dodec-2-enoyl-[acp] + NADH + H+ (R04724, EC 1.3.1.9). Catalysed by enoyl-[acyl-carrier protein] reductase I: fabI. Alternatively: Dodecanoyl-[acyl-carrier protein] + NADP+ <=> trans-Dodec-2-enoyl-[acp] + NADPH + H+ (R04725, EC 1.3.1.10). Catalysed by enoyl-[acyl-carrier protein] reductase I: fabI.
(21) Dodecanoyl-[acyl-carrier protein] + Malonyl-[acyl-carrier protein] => 3-Oxotetradecanoyl-[acp]. Dodecanoyl-[acyl-carrier protein] + Malonyl-[acyl-carrier protein] <=> 3-Oxotetradecanoyl-[acp] + CO2 + Acyl-carrier protein (R04726, EC 2.3.1.179, 2.3.1.41). Catalysed by 3-oxoacyl-[acyl-carrier-protein] synthase I: fabB; 3-oxoacyl-[acyl-carrier-protein] synthase II: fabF, J2J99_12890, J2J99_12895.
(22) 3-Oxotetradecanoyl-[acp] => (3R)-3-Hydroxytetradecanoyl-[acyl-carrier protein]. (3R)-3-Hydroxytetradecanoyl-[acyl-carrier protein] + NADP+ <=> 3-Oxotetradecanoyl-[acp] + NADPH + H+ (R04566, EC 1.1.1.100). Catalysed by 3-oxoacyl-[acyl-carrier protein] reductase: J2J99_05620, J2J99_06925, fabG, J2J99_20475, J2J99_24750, J2J99_27715, J2J99_31065.
(23) (3R)-3-Hydroxytetradecanoyl-[acyl-carrier protein] => trans-Tetradec-2-enoyl-[acp]. (3R)-3-Hydroxytetradecanoyl-[acyl-carrier protein] <=> trans-Tetradec-2-enoyl-[acp] + H2O (R04568, EC 4.2.1.59). Catalysed by 3-hydroxyacyl-[acyl-carrier protein] dehydratase / trans-2-decenoyl-[acyl-carrier protein] isomerase: fabA; 3-hydroxyacyl-[acyl-carrier-protein] dehydratase: fabZ, J2J99_12900.
(24) trans-Tetradec-2-enoyl-[acp] => Tetradecanoyl-[acp]. Tetradecanoyl-[acp] + NAD+ <=> trans-Tetradec-2-enoyl-[acp] + NADH + H+ (R04966, EC 1.3.1.9). Catalysed by enoyl-[acyl-carrier protein] reductase I: fabI. Alternatively: Tetradecanoyl-[acp] + NADP+ <=> trans-Tetradec-2-enoyl-[acp] + NADPH + H+ (R04967, EC 1.3.1.10). Catalysed by enoyl-[acyl-carrier protein] reductase I: fabI.
(25) Tetradecanoyl-[acp] + Malonyl-[acyl-carrier protein] => 3-Oxohexadecanoyl-[acp]. Tetradecanoyl-[acp] + Malonyl-[acyl-carrier protein] <=> 3-Oxohexadecanoyl-[acp] + CO2 + Acyl-carrier protein (R04968, EC 2.3.1.179, 2.3.1.41). Catalysed by 3-oxoacyl-[acyl-carrier-protein] synthase I: fabB; 3-oxoacyl-[acyl-carrier-protein] synthase II: fabF, J2J99_12890, J2J99_12895.
(26) 3-Oxohexadecanoyl-[acp] => (3R)-3-Hydroxypalmitoyl-[acyl-carrier protein]. (3R)-3-Hydroxypalmitoyl-[acyl-carrier protein] + NADP+ <=> 3-Oxohexadecanoyl-[acp] + NADPH + H+ (R04543, EC 1.1.1.100). Catalysed by 3-oxoacyl-[acyl-carrier protein] reductase: J2J99_05620, J2J99_06925, fabG, J2J99_20475, J2J99_24750, J2J99_27715, J2J99_31065.
(27) (3R)-3-Hydroxypalmitoyl-[acyl-carrier protein] => trans-Hexadec-2-enoyl-[acp]. (3R)-3-Hydroxypalmitoyl-[acyl-carrier protein] <=> trans-Hexadec-2-enoyl-[acp] + H2O (R04544, EC 4.2.1.59). Catalysed by 3-hydroxyacyl-[acyl-carrier protein] dehydratase / trans-2-decenoyl-[acyl-carrier protein] isomerase: fabA; 3-hydroxyacyl-[acyl-carrier-protein] dehydratase: fabZ, J2J99_12900.
(28) trans-Hexadec-2-enoyl-[acp] => Hexadecanoyl-[acp]. Hexadecanoyl-[acp] + NAD+ <=> trans-Hexadec-2-enoyl-[acp] + NADH + H+ (R04969, EC 1.3.1.9). Catalysed by enoyl-[acyl-carrier protein] reductase I: fabI. Alternatively: Hexadecanoyl-[acp] + NADP+ <=> trans-Hexadec-2-enoyl-[acp] + NADPH + H+ (R04970, EC 1.3.1.10). Catalysed by enoyl-[acyl-carrier protein] reductase I: fabI.

Fatty acid biosynthesis, initiation (module M00082, complete in this genome):
(1) Acetyl-CoA => Malonyl-CoA. ATP + Acetyl-CoA + HCO3- <=> ADP + Orthophosphate + Malonyl-CoA (R00742, EC 6.4.1.2). Catalysed by acetyl-CoA carboxylase, biotin carboxylase subunit: accC (J2J99_09690), accC (J2J99_26740); acetyl-CoA carboxylase carboxyl transferase subunit alpha: J2J99_20290; acetyl-CoA carboxylase carboxyl transferase subunit beta: J2J99_00120; acetyl-CoA carboxylase biotin carboxyl carrier protein: J2J99_09695, J2J99_26745; acetyl-CoA/propionyl-CoA/long-chain acyl-CoA carboxylase, biotin carboxylase, biotin carboxyl carrier protein: J2J99_12505, J2J99_29520.
(2) Malonyl-CoA => Malonyl-[acyl-carrier protein]. Malonyl-CoA + Acyl-carrier protein <=> CoA + Malonyl-[acyl-carrier protein] (R01626, EC 2.3.1.39). Catalysed by [acyl-carrier-protein] S-malonyltransferase: fabD (J2J99_07445).
(3) From the substrate of step 1: Acetyl-CoA => Acetyl-[acyl-carrier protein]. Reaction R01624. No gene is listed for this step.
(4) Acetyl-[acyl-carrier protein] + Malonyl-[acyl-carrier protein] => Acetoacetyl-[acp]. Reaction R04355 (fabB, fabF, J2J99_12890, J2J99_12895), as in step 1 of module M00083.
  Alternative to steps 3-4: Acetyl-CoA + Malonyl-[acyl-carrier protein] => Acetoacetyl-[acp]. Acetyl-CoA + Malonyl-[acyl-carrier protein] <=> Acetoacetyl-[acp] + CoA + CO2 (R10707, EC 2.3.1.180). Catalysed by 3-oxoacyl-[acyl-carrier-protein] synthase III: J2J99_07885.

beta-Oxidation (module M00087, partly present):
(1) Palmitoyl-CoA => trans-Hexadec-2-enoyl-CoA. Palmitoyl-CoA + FAD <=> trans-Hexadec-2-enoyl-CoA + FADH2 (R01279, EC 1.3.8.7). Catalysed by acyl-CoA dehydrogenase: J2J99_21570, J2J99_26480, J2J99_30460.
(2) trans-Hexadec-2-enoyl-CoA <=> (S)-3-Hydroxyhexadecanoyl-CoA. (S)-3-Hydroxyhexadecanoyl-CoA <=> trans-Hexadec-2-enoyl-CoA + H2O (R04738, EC 4.2.1.17). Catalysed by enoyl-CoA hydratase: J2J99_01980; 3-hydroxyacyl-CoA dehydrogenase / enoyl-CoA hydratase / 3-hydroxybutyryl-CoA epimerase: J2J99_02935.
(3) (S)-3-Hydroxyhexadecanoyl-CoA <=> 3-Oxopalmitoyl-CoA. (S)-3-Hydroxyhexadecanoyl-CoA + NAD+ <=> 3-Oxopalmitoyl-CoA + NADH + H+ (R04737, EC 1.1.1.35). Catalysed by 3-hydroxyacyl-CoA dehydrogenase / enoyl-CoA hydratase / 3-hydroxybutyryl-CoA epimerase: J2J99_02935.
(4) 3-Oxopalmitoyl-CoA <=> Tetradecanoyl-CoA + Acetyl-CoA. Reaction R03991. No gene is listed for this step.
(5) Tetradecanoyl-CoA => trans-Tetradec-2-enoyl-CoA. Tetradecanoyl-CoA + FAD <=> trans-Tetradec-2-enoyl-CoA + FADH2 (R03990, EC 1.3.8.7). Catalysed by acyl-CoA dehydrogenase: J2J99_21570, J2J99_26480, J2J99_30460.
(6) trans-Tetradec-2-enoyl-CoA <=> (S)-3-Hydroxytetradecanoyl-CoA. (S)-3-Hydroxytetradecanoyl-CoA <=> trans-Tetradec-2-enoyl-CoA + H2O (R04740, EC 4.2.1.17). Catalysed by enoyl-CoA hydratase: J2J99_01980; 3-hydroxyacyl-CoA dehydrogenase / enoyl-CoA hydratase / 3-hydroxybutyryl-CoA epimerase: J2J99_02935.
(7) (S)-3-Hydroxytetradecanoyl-CoA <=> 3-Oxotetradecanoyl-CoA. (S)-3-Hydroxytetradecanoyl-CoA + NAD+ <=> 3-Oxotetradecanoyl-CoA + NADH (R04739, EC 1.1.1.35). Catalysed by 3-hydroxyacyl-CoA dehydrogenase / enoyl-CoA hydratase / 3-hydroxybutyryl-CoA epimerase: J2J99_02935.
(8) 3-Oxotetradecanoyl-CoA <=> Lauroyl-CoA + Acetyl-CoA. Reaction R03858. No gene is listed for this step.
(9) Lauroyl-CoA => 2-trans-Dodecenoyl-CoA. Lauroyl-CoA + FAD <=> 2-trans-Dodecenoyl-CoA + FADH2 (R03857, EC 1.3.8.7). Catalysed by acyl-CoA dehydrogenase: J2J99_21570, J2J99_26480, J2J99_30460.
(10) 2-trans-Dodecenoyl-CoA <=> (S)-3-Hydroxydodecanoyl-CoA. (S)-3-Hydroxydodecanoyl-CoA <=> 2-trans-Dodecenoyl-CoA + H2O (R04170, EC 4.2.1.17). Catalysed by enoyl-CoA hydratase: J2J99_01980; 3-hydroxyacyl-CoA dehydrogenase / enoyl-CoA hydratase / 3-hydroxybutyryl-CoA epimerase: J2J99_02935.
(11) (S)-3-Hydroxydodecanoyl-CoA <=> 3-Oxododecanoyl-CoA. (S)-3-Hydroxydodecanoyl-CoA + NAD+ <=> 3-Oxododecanoyl-CoA + NADH + H+ (R04741, EC 1.1.1.35). Catalysed by 3-hydroxyacyl-CoA dehydrogenase / enoyl-CoA hydratase / 3-hydroxybutyryl-CoA epimerase: J2J99_02935.
(12) 3-Oxododecanoyl-CoA <=> Decanoyl-CoA + Acetyl-CoA. Reaction R04742. No gene is listed for this step.
(13) Decanoyl-CoA => trans-Dec-2-enoyl-CoA. Decanoyl-CoA + FAD <=> trans-Dec-2-enoyl-CoA + FADH2 (R04754, EC 1.3.8.7). Catalysed by acyl-CoA dehydrogenase: J2J99_21570, J2J99_26480, J2J99_30460.
(14) trans-Dec-2-enoyl-CoA <=> (S)-Hydroxydecanoyl-CoA. (S)-Hydroxydecanoyl-CoA <=> trans-Dec-2-enoyl-CoA + H2O (R04744, EC 4.2.1.17). Catalysed by enoyl-CoA hydratase: J2J99_01980; 3-hydroxyacyl-CoA dehydrogenase / enoyl-CoA hydratase / 3-hydroxybutyryl-CoA epimerase: J2J99_02935.
(15) (S)-Hydroxydecanoyl-CoA <=> 3-Oxodecanoyl-CoA. Reaction R04743. No gene is listed for this step.
(16) 3-Oxodecanoyl-CoA <=> Octanoyl-CoA + Acetyl-CoA. Reaction R03778. No gene is listed for this step.
(17) Octanoyl-CoA => trans-Oct-2-enoyl-CoA. Octanoyl-CoA + FAD <=> trans-Oct-2-enoyl-CoA + FADH2 (R03777, EC 1.3.8.7). Catalysed by acyl-CoA dehydrogenase: J2J99_21570, J2J99_26480, J2J99_30460.
(18) trans-Oct-2-enoyl-CoA <=> (S)-3-Hydroxyoctanoyl-CoA. (S)-3-Hydroxyoctanoyl-CoA <=> trans-Oct-2-enoyl-CoA + H2O (R04746, EC 4.2.1.17). Catalysed by enoyl-CoA hydratase: J2J99_01980; 3-hydroxyacyl-CoA dehydrogenase / enoyl-CoA hydratase / 3-hydroxybutyryl-CoA epimerase: J2J99_02935.
(19) (S)-3-Hydroxyoctanoyl-CoA <=> 3-Oxooctanoyl-CoA. (S)-3-Hydroxyoctanoyl-CoA + NAD+ <=> 3-Oxooctanoyl-CoA + NADH + H+ (R04745, EC 1.1.1.35). Catalysed by 3-hydroxyacyl-CoA dehydrogenase / enoyl-CoA hydratase / 3-hydroxybutyryl-CoA epimerase: J2J99_02935.
(20) 3-Oxooctanoyl-CoA <=> Hexanoyl-CoA + Acetyl-CoA. Reaction R04747. No gene is listed for this step.
(21) Hexanoyl-CoA => trans-Hex-2-enoyl-CoA. Hexanoyl-CoA + FAD <=> trans-Hex-2-enoyl-CoA + FADH2 (R04751, EC 1.3.8.1, 1.3.8.7). Catalysed by butyryl-CoA dehydrogenase: J2J99_24675; acyl-CoA dehydrogenase: J2J99_21570, J2J99_26480, J2J99_30460.
(22) trans-Hex-2-enoyl-CoA <=> (S)-Hydroxyhexanoyl-CoA. (S)-Hydroxyhexanoyl-CoA <=> trans-Hex-2-enoyl-CoA + H2O (R04749, EC 4.2.1.17). Catalysed by enoyl-CoA hydratase: J2J99_01980; 3-hydroxyacyl-CoA dehydrogenase / enoyl-CoA hydratase / 3-hydroxybutyryl-CoA epimerase: J2J99_02935.
(23) (S)-Hydroxyhexanoyl-CoA <=> 3-Oxohexanoyl-CoA. (S)-Hydroxyhexanoyl-CoA + NAD+ <=> 3-Oxohexanoyl-CoA + NADH + H+ (R04748, EC 1.1.1.35). Catalysed by 3-hydroxyacyl-CoA dehydrogenase / enoyl-CoA hydratase / 3-hydroxybutyryl-CoA epimerase: J2J99_02935.
(24) 3-Oxohexanoyl-CoA <=> Butanoyl-CoA + Acetyl-CoA. Acetyl-CoA + Butanoyl-CoA <=> CoA + 3-Oxohexanoyl-CoA (R01177, EC 2.3.1.9). Catalysed by acetyl-CoA C-acetyltransferase: J2J99_02925, J2J99_21415, J2J99_23140, J2J99_24670, J2J99_30780.
(25) Butanoyl-CoA <=> Crotonoyl-CoA. Butanoyl-CoA + FAD <=> FADH2 + Crotonoyl-CoA (R01175, EC 1.3.8.1, 1.3.8.7). Catalysed by butyryl-CoA dehydrogenase: J2J99_24675; acyl-CoA dehydrogenase: J2J99_21570, J2J99_26480, J2J99_30460.
(26) Crotonoyl-CoA <=> (S)-3-Hydroxybutanoyl-CoA. (S)-3-Hydroxybutanoyl-CoA <=> Crotonoyl-CoA + H2O (R03026, EC 4.2.1.17). Catalysed by enoyl-CoA hydratase: J2J99_01980; 3-hydroxyacyl-CoA dehydrogenase / enoyl-CoA hydratase / 3-hydroxybutyryl-CoA epimerase: J2J99_02935.
(27) (S)-3-Hydroxybutanoyl-CoA <=> Acetoacetyl-CoA. (S)-3-Hydroxybutanoyl-CoA + NAD+ <=> Acetoacetyl-CoA + NADH + H+ (R01975, EC 1.1.1.35). Catalysed by 3-hydroxyacyl-CoA dehydrogenase / enoyl-CoA hydratase / 3-hydroxybutyryl-CoA epimerase: J2J99_02935.
(28) Acetoacetyl-CoA <=> Acetyl-CoA. 2 Acetyl-CoA <=> CoA + Acetoacetyl-CoA (R00238, EC 2.3.1.9). Catalysed by acetyl-CoA C-acetyltransferase: J2J99_02925, J2J99_21415, J2J99_23140, J2J99_24670, J2J99_30780.

Further reactions:
  Hexadecanoic acid => Palmitoyl-CoA. ATP + Hexadecanoic acid + CoA <=> AMP + Palmitoyl-CoA + Diphosphate (R01280, EC 6.2.1.3). Catalysed by long-chain-fatty-acid---CoA ligase: J2J99_02555.
  Hexadecanoyl-[acp] => 3-Oxostearoyl-[acp]. Hexadecanoyl-[acp] + Malonyl-[acyl-carrier protein] <=> 3-Oxostearoyl-[acp] + Acyl-carrier protein + CO2 (R07762, EC 2.3.1.179, 2.3.1.41). Catalysed by 3-oxoacyl-[acyl-carrier-protein] synthase I: fabB; 3-oxoacyl-[acyl-carrier-protein] synthase II: fabF, J2J99_12890, J2J99_12895.
  3-Oxostearoyl-[acp] => (3R)-3-Hydroxyoctadecanoyl-[acyl-carrier protein]. 3-Oxostearoyl-[acp] + NADPH + H+ <=> (3R)-3-Hydroxyoctadecanoyl-[acyl-carrier protein] + NADP+ (R07763, EC 1.1.1.100). Catalysed by 3-oxoacyl-[acyl-carrier protein] reductase: J2J99_05620, J2J99_06925, fabG, J2J99_20475, J2J99_24750, J2J99_27715, J2J99_31065.
  (3R)-3-Hydroxyoctadecanoyl-[acyl-carrier protein] => (2E)-Octadecenoyl-[acp]. (3R)-3-Hydroxyoctadecanoyl-[acyl-carrier protein] <=> (2E)-Octadecenoyl-[acp] + H2O (R07764, EC 2.3.1.-, 4.2.1.-). Catalysed by 3-hydroxyacyl-[acyl-carrier-protein] dehydratase: fabZ, J2J99_12900.
  (2E)-Octadecenoyl-[acp] => Octadecanoyl-[acyl-carrier protein]. (2E)-Octadecenoyl-[acp] + NADH + H+ <=> Octadecanoyl-[acyl-carrier protein] + NAD+ (R07765, EC 1.3.1.9). Catalysed by enoyl-[acyl-carrier protein] reductase I: fabI.

Modules complete in this genome:
  beta-Oxidation, acyl-CoA synthesis (M00086)
  Fatty acid biosynthesis, initiation (M00082)
  Fatty acid biosynthesis, elongation (M00083)
